Cardiolipin Biosynthesis CL(i-12:0/13:0/a-15:0/17:0) (SMP0669819)

Organism: Rattus norvegicus
Category: Metabolite Pathway / Metabolic
Propagated by homology from SMP0228083

Summary
Cardiolipin (CL) is an important component of the inner mitochondrial membrane where it constitutes about 20% of the total lipid composition. It is essential for the optimal function of numerous enzymes that are involved in mitochondrial energy metabolism (Wikipedia). Cardiolipin biosynthesis occurs mainly in the mitochondria, but there also exists an alternative synthesis route for CDP-diacylglycerol that takes place in the endoplasmic reticulum. This second route may supplement this pathway. All membrane-localized enzymes are coloured dark green in the image. First, dihydroxyacetone phosphate (or glycerone phosphate) from glycolysis is used by the cytosolic enzyme glycerol-3-phosphate dehydrogenase [NAD(+)] to synthesize sn-glycerol 3-phosphate. Second, the mitochondrial outer membrane enzyme glycerol-3-phosphate acyltransferase esterifies an acyl-group to the sn-1 position of sn-glycerol 3-phosphate to form 1-acyl-sn-glycerol 3-phosphate (lysophosphatidic acid or LPA). Third, the enzyme 1-acyl-sn-glycerol-3-phosphate acyltransferase converts LPA into phosphatidic acid (PA or 1,2-diacyl-sn-glycerol 3-phosphate) by esterifying an acyl-group to the sn-2 position of the glycerol backbone. PA is then transferred to the inner mitochondrial membrane to continue cardiolipin synthesis. Fourth, magnesium-dependent phosphatidate cytidylyltransferase catalyzes the conversion of PA into CDP-diacylglycerol. Fifth, CDP-diacylglycerol--glycerol-3-phosphate 3-phosphatidyltransferase synthesizes phosphatidylglycerophosphate (PGP). Sixth, phosphatidylglycerophosphatase and protein-tyrosine phosphatase dephosphorylates PGP to form phosphatidylglycerol (PG). Last, cardiolipin synthase catalyzes the synthesis of cardiolipin by transferring a phosphatidyl group from a second CDP-diacylglycerol to PG. It requires a divalent metal cation cofactor.

References
PMID 15057822, PMID 22673903, PMID 15489334, PMID 15632090